model_rs (Subasree514/Flux_Simulations): genome-scale metabolic model of an organism or community that the file does not name
File model_rs.mat in the GitHub repository Subasree514/Flux_Simulations.

The model has 1388 reactions, 1146 metabolites and 0 genes. Metabolites by compartment: cytoplasm 377, plastid 332, mitochondrion 146, peroxisome 93, vacuole 64, glyoxysome 39, extracellular 33, nucleus 23, endoplasmic reticulum 21, cell 8, mitochondrion innermembrane interacting with inter membrane space 4, mitochondrion innermembrane interacting with cristal space 4, mitochondrial intermembrane space 1, thylakoid 1.

Subsystems (reactions, genes):
- Reactions with no subsystem: 368, 0
- Demand: 217, 0
- Antioxidant: 48, 0
- ROS: 45, 0
- Fatty Acid Biosynthesis: 42, 0
- [array([], dtype='<U1')]: 40, 0
- RS demand: 40, 0
- Others: 34, 0
- TCA cycle II (plants): 23, 0
- Exchange and demand reactions: 23, 0
- Glutathione metabolism: 23, 0
- tRNA charging: 20, 0
- Phenylpropanoid Derivative Biosynthesis: 15, 0
- DNA damage: 15, 0
- Protein oxidation: 15, 0
- Rubisco shunt: 14, 0
- Aminoacid metabolism: 14, 0
- Lipid peroxidation: 13, 0
- glycolysis IV: 12, 0
- RS interactome: 12, 0
- RCS: 12, 0
- L-histidine biosynthesis: 10, 0
- guanosinenucleotidesless thanigreater thandenovoless than/igreater thanbiosynthesis: 9, 0
- L-lysine biosynthesis VI: 8, 0
- RSS: 8, 0
- Chorismate Biosynthesis: 7, 0
- adenosinenucleotidesless thanigreater thandenovoless than/igreater thanbiosynthesis: 7, 0
- Sulfur metabolism: 7, 0
- pentose phosphate pathway (oxidative branch) I: 6, 0
- L-tryptophan Biosynthesis: 6, 0
- ROS:Sugar: 6, 0
- N2 metabolism: 6, 0
- Plant sterol metabolism: 6, 0
- folate transformations I: 5, 0
- ascorbate glutathione cycle: 5, 0
- L-leucine biosynthesis: 5, 0
- L-tyrosine degradation I: 5, 0
- ethanol degradation II: 5, 0
- L-valine Biosynthesis: 5, 0
- L-isoleucine biosynthesis IV: 5, 0
- L-arginine biosynthesis III (via N-acetyl-L-citrulline): 5, 0
- Phosphatidylglycerol Biosynthesis: 5, 0
- Sucrose Biosynthesis: 5, 0
- L-proline biosynthesis II (from arginine): 5, 0
- chlorophyll cycle: 5, 0
- RNS: 5, 0
- aerobic respiration I (cytochrome c): 4, 0
- purine nucleobases degradation II (anaerobic): 4, 0
- L-valine degradation I: 4, 0
- β-alanine biosynthesis II: 4, 0
- sucrose degradation III (sucrose invertase): 4, 0
- inosine-5'-phosphate biosynthesis II: 4, 0
- 5-aminoimidazole ribonucleotide biosynthesis II: 4, 0
- UMP biosynthesis I: 4, 0
- nitrate reduction VI (assimilatory): 4, 0
- L-glutamate degradation XI: 4, 0
- C4 photosynthetic carbon assimilation cycle, NADP-ME type: 4, 0
- NAD(P)/NADPH interconversion: 4, 0
- violaxanthin, antheraxanthin and zeaxanthin interconversion: 4, 0
- Transport: 4, 0
- photosynthesis light reactions: 3, 0
- Calvin-Benson-Bassham cycle: 3, 0
- assimilatory sulfate reduction II: 3, 0
- L-isoleucine degradation I: 3, 0
- L-leucine degradation I: 3, 0
- L-lysine degradation XI: 3, 0
- phosphatidylethanolamine biosynthesis II: 3, 0
- phosphatidylcholine biosynthesis II: 3, 0
- UDP-α-D-glucuronate biosynthesis (from myo-inositol): 3, 0
- L-cysteine biosynthesis I: 3, 0
- L-alanine biosynthesis II: 3, 0
- urea cycle: 3, 0
- reactive oxygen species degradation: 3, 0
- L-tyrosine biosynthesis I: 3, 0
- starch biosynthesis: 3, 0
- L-serine Biosynthesis: 3, 0
- cyanate degradation: 3, 0
- Starch Degradation: 3, 0
- aerobic respiration III (alternative oxidase pathway): 3, 0
- coniferin metabolism: 2, 0
- galactolipid biosynthesis I: 2, 0
- L-ascorbate biosynthesis I (plants, L-galactose pathway): 2, 0
- L-leucine degradation III: 2, 0
- L-methionine biosynthesis II: 2, 0
- homocysteine and cysteine interconversion: 2, 0
- formaldehyde assimilation III (dihydroxyacetone cycle): 2, 0
- tetrahydrofolate biosynthesis I: 2, 0
- trehalose degradation II (cytosolic): 2, 0
- ammonia assimilation cycle II: 2, 0
- glutathione-peroxide redox reactions: 2, 0
- L-proline biosynthesis I (from L-glutamate): 2, 0
- L-homoserine biosynthesis: 2, 0
- glyoxylate cycle: 2, 0
- methylerythritol phosphate pathway II: 2, 0
- myo-inositol biosynthesis: 2, 0
- pyruvate fermentation to acetate II: 2, 0
- UDP-α-D-xylose biosynthesis: 2, 0
- Gluconeogenesis: 1, 0
- Choline Biosynthesis: 1, 0
- GDP-α-D-glucose biosynthesis: 1, 0
- Phosphatidylinositol Biosynthesis: 1, 0
- polyhydroxybutanoate biosynthesis: 1, 0
- fatty acid biosynthesis initiation (type II): 1, 0
- L-methionine degradation I (to L-homocysteine): 1, 0
- glycine biosynthesis III: 1, 0
- purine nucleotides degradation I (plants): 1, 0
- L-asparagine biosynthesis II: 1, 0
- L-asparagine degradation I: 1, 0
- acetyl-CoA biosynthesis from citrate: 1, 0
- L-citrulline degradation: 1, 0
- L-phenylalanine biosynthesis II: 1, 0
- tetrahydrofolate biosynthesis II: 1, 0
- iron reduction and absorption: 1, 0
- L-alanine degradation II (to D-lactate): 1, 0
- L-arginine biosynthesis II (acetyl cycle): 1, 0
- CDP-diacylglycerol biosynthesis II: 1, 0
- mevalonate degradation: 1, 0
- L-cysteine degradation II: 1, 0
- Lysophosphatidylglycerolbiosynthesis: 1, 0
- nitrate reduction II (assimilatory): 1, 0
- superpathway of glyoxylate cycle and fatty acid degradation: 1, 0
- diacylglycerol and triacylglycerol biosynthesis: 1, 0
- Lysophosphatidylcholinebiosynthesis: 1, 0
- L-tyrosine biosynthesis III: 1, 0
- PRPP biosynthesis: 1, 0
- L-proline degradation I: 1, 0
- ethanol degradation IV: 1, 0
- fructan degradation: 1, 0
- choline biosynthesis I: 1, 0
- phosphatidylcholine biosynthesis IV: 1, 0
- L-tyrosine biosynthesis II: 1, 0
- sulfite oxidation IV (sulfite oxidase): 1, 0
- S-adenosyl-L-methionine biosynthesis: 1, 0
- thioredoxin pathway: 1, 0
- hypoglycin biosynthesis: 1, 0
- glycine biosynthesis IV: 1, 0
- L-threonine biosynthesis: 1, 0
- urea degradation II: 1, 0
- Sufur metabolism: 1, 0
- N2 Metabolism: 1, 0

Biomass reaction AraCoreBiomass: 0.0963597 4-AMINO-BUTYRATE [cytoplasm] + 0.88 CAII [vacuole] + 5.24035 CELLULOSE [cytoplasm] + 0.263721 Citrate [cytoplasm] + 0.00569181 Fumarate [cytoplasm] + 0.348854 L-Glutamine [cytoplasm] + 0.317162 L-Glutamate [cytoplasm] + 0.352527 GLYCEROL-3P [cytoplasm] + 1.8 KI [vacuole] + 0.455158 L-ALPHA-ALANINE [cytoplasm] + 0.0936481 L-ASPARTATE [cytoplasm] + 0.429659 L-Malate [cytoplasm] + 0.58 MGII [vacuole] + 0.771152 Palmitate [cytoplasm] + 0.737378 STARCH [plastid] + 0.140571 Sucrose [cytoplasm] + 0.066457 Succinate [cytoplasm] + 1.13494 XYLAN [cytoplasm] + 0.45611 pALA [cytoplasm] + 0.248709 pARG [cytoplasm] + 0.244231 pASN [cytoplasm] + 0.244231 pASP [cytoplasm] + 0.29439 pGLN [cytoplasm] + 0.29439 pGLU [cytoplasm] + 0.206566 pGLY [cytoplasm] + 0.0787758 pHIS [cytoplasm] + 0.164931 pILE [cytoplasm] + 0.359404 pLEU [cytoplasm] + 0.256442 pLYS [cytoplasm] + 0.108684 pMET [cytoplasm] + 0.237379 pPHE [cytoplasm] + 0.364526 pSER [cytoplasm] + 0.206566 pTHR [cytoplasm] + 0.165404 pTYR [cytoplasm] + 0.312042 pVAL [cytoplasm] =>

Biomass reaction Biomass_tx: 0.88 CAII [vacuole] + 1.8 KI [vacuole] + 0.58 MGII [vacuole] + 0.232604 pALA [cytoplasm] + 0.177173 pARG [cytoplasm] + 0.144716 pASN [cytoplasm] + 0.385554 pASP [cytoplasm] + 0.132549 pGLN [cytoplasm] + 0.226147 pGLU [cytoplasm] + 0.230941 pGLY [cytoplasm] + 0.167373 pHIS [cytoplasm] + 0.145426 pILE [cytoplasm] + 0.00534007 pLEU [cytoplasm] + 0.341537 pLYS [cytoplasm] + 0.142032 pMET [cytoplasm] + 0.198098 pPHE [cytoplasm] + 0.33684 pSER [cytoplasm] + 0.236522 pTHR [cytoplasm] + 0.207132 pTYR [cytoplasm] + 0.158572 pVAL [cytoplasm] =>